The Consensus Genome-Scale Metabolic Model of Yeast (hongzhonglu/digital_cell_course): Fructose and mannose metabolism
Organism: Saccharomyces cerevisiae S288C
7 reactions and 6 genes.

1. mannose-1-phosphate guanylyltransferase, EC 2.7.7.13
   D-mannose 1-phosphate + GTP + H+ => diphosphate + GDP-alpha-D-mannose  (cytoplasm)
   Genes: PSA1 [YDL055C]

2. phosphomannomutase, EC 5.4.2.8
   D-mannose 1-phosphate <=> D-mannose 6-phosphate  (cytoplasm)
   Genes: SEC53 [YFL045C]

3. mannose-6-phosphate isomerase, EC 5.3.1.8
   D-mannose 6-phosphate <=> D-fructose 6-phosphate  (cytoplasm)
   Genes: PMI40 [YER003C]
   Note: alternative MetaNetX ID MNXR124423 (PR #220)

4. fructose-1-phosphate kinase
   ATP + D-fructose 1-phosphate => ADP + D-fructose 1,6-bisphosphate + H+  (cytoplasm)

5. 2-O-(6-phospho-alpha-D-mannosyl)-D-glycerate 6-phosphomannohydrolase, EC 3.2.1.24
   H2O + 2-O-(6-phospho-alpha-D-mannosyl)-D-glycerate => D-mannose 6-phosphate + D-Glycerate  (vacuole)
   Genes: AMS1 [YGL156W]
   Note: added after new annotation (PR #142) | KEGG ID curated (PR #220)

6. Alpha-mannosidase (EC 3.2.1.24) (Alpha-D-mannoside mannohydrolase)
   H2O + alpha-D-mannoside => alpha-D-mannopyranose + non glycosylated sugar acceptor  (vacuole)
   Genes: AMS1 [YGL156W]
   Note: added after new annotation (PR #142)

7. D-glyceraldehyde kinase, EC 2.7.1.28
   ATP + D-glyceraldehyde => ADP + glyceraldehyde 3-phosphate + H+  (cytoplasm)
   Genes: DAK1 [YML070W] or DAK2 [YFL053W]
   Note: New rxns from databases curation (PR #304)

Genes: PSA1, PMI40, SEC53, AMS1, DAK1, DAK2